Glycerophospholipid metabolism in an organism or community that the file does not name
Subsystem of Lactobacillus_SEED_model (SizheQiu/LbPtEPS), a genome-scale metabolic model of an organism or community that the file does not name. It holds 11 reactions and 13 genes.
The model file names no subsystems; reactions are grouped by the subsystem or pathway that their identifiers have in BiGG, VMH, KEGG or MetaCyc, so a group may be only a fragment of its pathway.

1. Serine-phosphoethanolamine ethanolaminephosphohydrolase (rxn02026_c0), EC 3.1.4.13
   H2O + Serine phosphoethanolamine ⇌ L-Serine + H+ + Phosphoethanolamine  (cytosol_0)
   Genes: 1_2725

2. CTP:ethanolamine-phosphate cytidylyltransferase (rxn01479_c0), EC 2.7.7.14
   CTP + Phosphoethanolamine ⇌ PPi + CDPethanolamine  (cytosol_0)
   Genes: 1_1310

3. sn-Glycero-3-phosphocholine glycerophosphohydrolase (rxn00758_c0), EC 3.1.4.2, 3.1.4.46
   H2O + Glycerophosphocholine → H+ + Glycerol-3-phosphate + Choline  (cytosol_0)
   Genes: 1_1999 or 1_2175 or 1_1349 or 1_1070

4. sn-Glycerol-3-phosphate:oxygen 2-oxidoreductase (rxn00614_c0), EC 1.1.3.21
   O2 + Glycerol-3-phosphate → H2O2 + Glycerone-phosphate  (cytosol_0)
   Genes: 1_319

5. sn-Glycerol-3-phosphate:NADP+ 2-oxidoreductase (rxn00612_c0), EC 1.1.1.94
   NADP + Glycerol-3-phosphate ⇌ NADPH + H+ + Glycerone-phosphate  (cytosol_0)
   Genes: 1_573 or 1_573

6. sn-Glycerol-3-phosphate:NAD+ 2-oxidoreductase (rxn00611_c0), EC 1.1.1.8, 1.1.1.94
   NAD + Glycerol-3-phosphate ⇌ NADH + H+ + Glycerone-phosphate  (cytosol_0)
   Genes: 1_573 or 1_573

7. Acyl-CoA:glycerone-phosphate O-acyltransferase (rxn05919_c0), EC 2.3.1.42
   Glycerone-phosphate + Acyl-CoA ⇌ CoA + Acylglycerone phosphate  (cytosol_0)
   Genes: 1_2143

8. CTP:sn-glycerol-3-phosphate cytidylyltransferase (rxn00621_c0), EC 2.7.7.39
   CTP + Glycerol-3-phosphate ⇌ PPi + CDPglycerol  (cytosol_0)
   Genes: 1_948 or 1_1009

9. ATP:choline phosphotransferase (rxn00751_c0), EC 2.7.1.32
   ATP + Choline ⇌ ADP + H+ + Phosphocholine  (cytosol_0)
   Genes: 1_1489

10. sn-Glycero-3-phosphoethanolamine glycerophosphohydrolase (rxn01073_c0), EC 3.1.4.2, 3.1.4.46
   H2O + Glycerophosphoethanolamine → H+ + Glycerol-3-phosphate + Aminoethanol  (cytosol_0)
   Genes: 1_1349 or 1_1070 or 1_1999 or 1_2175

11. ethanolamine ammonia lyase acetaldehyde forming (rxn00539_c0), EC 4.3.1.7
   Aminoethanol → NH3 + Acetaldehyde  (cytosol_0)
   Genes: 1_2796